Reactions with no subsystem in Staphylococcus aureus M1010
Subsystem of AGORA2 Staphylococcus aureus M1010, a genome-scale metabolic model of Staphylococcus aureus M1010, version 2.01. It holds 13 reactions and 19 genes.

1. ATP synthase (four protons for one ATP), EC 3.6.3.14
   ADP [cytosol] + 4 H+ [extracellular space] + phosphate [cytosol] -> ATP [cytosol] + H2O [cytosol] + 3 H+ [cytosol]
   Genes: unknown genes and U53_RS12025 and U53_RS12040 and U53_RS12030 and U53_RS12020 and U53_RS12035
   MetaNetX MNXR81785

2. cytochrome oxidase bd (ubiquinol-8: 2 protons), EC 1.10.3.14
   2 H+ [cytosol] + 0.5 O2 [cytosol] + Ubiquinol-8 [cytosol] -> H2O [cytosol] + 2 H+ [extracellular space] + Ubiquinone-8 [cytosol]
   Genes: 1158708.3.526.peg or 1158708.3.527.peg
   MetaNetX MNXR55178

3. hydrogenase (ubiquinone-8: 2 protons), EC 1.12.99.6
   Hydrogen [cytosol] + 2 H+ [cytosol] + Ubiquinone-8 [cytosol] -> 2 H+ [extracellular space] + Ubiquinol-8 [cytosol]
   Genes: unknown genes and U53_RS06680 and unknown genes
   MetaNetX MNXR69266

4. NADH dehydrogenase (ubiquinone-8 ), EC 1.6.5.3
   H+ + NADH + Ubiquinone-8 -> NAD+ + Ubiquinol-8  (cytosol)
   Genes: (U53_RS05975 or U53_RS05960) or U53_RS17065
   MetaNetX MNXR83430

5. Nitrate reductase (Ubiquinol-8), EC 1.7.99.4
   2 H+ [cytosol] + Nitrate [cytosol] + Ubiquinol-8 [cytosol] -> H2O [cytosol] + 2 H+ [extracellular space] + Nitrite [cytosol] + Ubiquinone-8 [cytosol]
   Genes: 1158708.3.1867_3.peg or 1158708.3.1868_4.peg or 1158708.3.1869_2.peg or 1158708.3.1870_1.peg
   MetaNetX MNXR55771

6. Cytochrome oxidase, proton pump (Menaquinol), EC 1.10.3.12
   4 H+ [cytosol] + Menaquinol 8 [cytosol] + 0.5 O2 [cytosol] -> H2O [cytosol] + 4 H+ [extracellular space] + Menaquinone 8 [cytosol]
   Genes: 1158708.3.498_10.peg or 1158708.3.499_9.peg or 1158708.3.500_11.peg or 1158708.3.501_12.peg

7. NADH dehydrogenase (menaquinone-8 & 0 protons), EC 1.6.5.3
   H+ + Menaquinone 8 + NADH -> Menaquinol 8 + NAD+  (cytosol)
   Genes: (U53_RS05960 or U53_RS05975) or U53_RS17065
   MetaNetX MNXR83428

8. cytochrome oxidase bd (menaquinol-8: 2 protons), EC 1.10.3.12
   2 H+ [cytosol] + Menaquinol 8 [cytosol] + 0.5 O2 [cytosol] -> H2O [cytosol] + 2 H+ [extracellular space] + Menaquinone 8 [cytosol]
   Genes: 1158708.3.526.peg or 1158708.3.527.peg
   MetaNetX MNXR68616

9. bio1
   0.0079397 10-Formyltetrahydrofolate + 0.0079397 2-Demethylmenaquinone 8 + 0.0079397 5-Methyltetrahydrofolate + 0.0079397 acyl carrier protein + 0.0018061 Peptidoglycan polymer (n subunits) + 0.0079397 Adenosylcobalamin + 0.0018061 Anteisoheptadecanoyllipoteichoic acid (n=24), linked, unsubstituted + 0.0018061 Anteisoheptadecanoyllipoteichoic acid (n=24), linked, N-acetyl-D-glucosamine + 0.0018061 Anteisoheptadecanoyllipoteichoic acid (n=24), linked, D-alanine substituted + 0.0018061 Anteisoheptadecanoyllipoteichoic acid (n=24), linked, glucose substituted + 0.26756 L-alanine + 0.0079397 S-Adenosyl-L-methionine + 0.1934 L-arginine + 0.14833 L-asparagine + 0.14833 L-aspartate + 41.2914 ATP + 0.0079397 calcium(2+) + 0.0079397 Chloride + 0.0085871 cardiolipin (tetraoctadecanoyl, n-C18:0) + 0.0085871 cardiolipin (14-methyl-hexadecanoyl, anteiso-C17) + 0.0085871 cardiolipin (15-methyl-hexadecanoyl, iso-C17) + 0.0079397 CoA + 0.0079397 Co2+ + 0.026124 CTP + 0.0079397 Cu2+ + 0.056954 L-cysteine + 0.017928 dATP + 0.0089504 dCTP + 0.0089504 dGTP + DNA replication + 0.017928 dTTP + 0.0079397 FAD + 0.0079397 Fe2+ + 0.0079397 Fe3+ + 0.261 L-glutamine + 0.261 L-glutamate + 0.40933 Glycine + 0.0018061 glycerol teichoic acid (n=45), linked, unsubstituted + 0.0018061 glycerol teichoic acid (n=45), linked, D-ala substituted + 0.0018061 glycerol teichoic acid (n=45), linked, glucose substituted + 0.0079397 Reduced glutathione + 0.042403 GTP + 41.257 H+ + 0.081948 L-histidine + 0.0018061 Isoheptadecanoyllipoteichoic acid (n=24), linked, unsubstituted + 0.0018061 Isoheptadecanoyllipoteichoic acid (n=24), linked, N-acetyl-D-glucosamine + 0.0018061 Isoheptadecanoyllipoteichoic acid (n=24), linked, D-alanine substituted + 0.0018061 Isoheptadecanoyllipoteichoic acid (n=24), linked, glucose substituted + 0.27043 L-isoleucine + 0.0079397 potassium + 0.34746 L-leucine + 0.3237 L-lysine + 0.1135 L-methionine + 0.0079397 magnesium + 0.0079397 Mn2+ + 0.0079397 Menaquinone 8 + 0.0079397 NAD+ + 0.0079397 NADP+ + 0.0085871 phosphatidylethanolamine (dioctadecanoyl, n-C18:0) + 0.0085871 Phosphatidylethanolamine (14-methyl-hexadecanoyl, anteiso-C17) + 0.0085871 Phosphatidylethanolamine (15-methyl-hexadecanoyl, iso-C17) + 0.0085871 Phosphatidylglycerol (dioctadecanoyl, n-C18:0) + 0.0085871 Phosphatidylglycerol (14-methyl-hexadecanoyl, anteiso-C17) + 0.0085871 Phosphatidylglycerol (15-methyl-hexadecanoyl, iso-C17) + 0.17619 L-phenylalanine + 0.0079397 Protoheme + 0.16103 L-proline + Protein biosynthesis + 0.0079397 Putrescine + 0.0079397 Pyridoxal 5-phosphate + 0.0079397 Ubiquinone-8 + 0.0079397 Riboflavin + RNA transcription + 0.21675 L-serine + 0.0079397 Siroheme + 0.0079397 sulfate + 0.0079397 Spermidine + 0.0018061 Stearoyllipoteichoic acid (n=24), linked, unsubstituted + 0.0018061 Stearoyllipoteichoic acid (n=24), linked, N-acetyl-D-glucosamine + 0.0018061 Stearoyllipoteichoic acid (n=24), linked, D-alanine substituted + 0.0018061 Stearoyllipoteichoic acid (n=24), linked, glucose substituted + 0.0018061 minor teichoic acid (acetylgalactosamine glucose phosphate, n=30) + 0.001806 teichuronic acid (GlcA + GalNac, 45 repeating unit) + 0.0079397 5,6,7,8-Tetrahydrofolate + 0.0079397 Thiamine diphosphate + 0.18684 L-threonine + 0.054496 L-tryptophan + 0.11104 L-tyrosine + 0.0018061 Undecaprenyl diphosphate + 0.001806 UDP-D-glucuronate + 0.028225 UTP + 0.30772 L-valine + 0.0079397 Zinc -> 0.0072242 Peptidoglycan polymer (n-1 subunits) + 41.257 ADP + 0.0079397 apoprotein + Produced biomass + 0.0079397 Cobinamide + 0.0079397 5,6-Dimethylbenzimidazole + 45.354 H2O + 41.2491 phosphate + 0.1849 Diphosphate  (cytosol)

10. Nitrate reductase (Menaquinol-8), EC 1.7.99.4
   2 H+ [cytosol] + Menaquinol 8 [cytosol] + Nitrate [cytosol] -> H2O [cytosol] + 2 H+ [extracellular space] + Menaquinone 8 [cytosol] + Nitrite [cytosol]
   Genes: 1158708.3.1867_3.peg or 1158708.3.1868_4.peg or 1158708.3.1869_2.peg or 1158708.3.1870_1.peg
   MetaNetX MNXR69545

11. Trimethylamine N-oxide reductase (menaquinol 8), EC 1.6.6.9
   H+ + Menaquinol 8 + Trimethylamine N-oxide -> H2O + Menaquinone 8 + trimethylamine  (cytosol)
   MetaNetX MNXR26708

12. NADH dehydrogenase (demethylmenaquinone-8 & 0 protons), EC 1.6.5.3
   2-Demethylmenaquinone 8 + H+ + NADH -> 2-Demethylmenaquinol 8 + NAD+  (cytosol)
   Genes: (U53_RS05975 or U53_RS05960) or U53_RS17065
   MetaNetX MNXR26765

13. Trimethylamine N-oxide reductase (demethylmenaquinol 8), EC 1.6.6.9
   2-Demethylmenaquinol 8 + H+ + Trimethylamine N-oxide -> 2-Demethylmenaquinone 8 + H2O + trimethylamine  (cytosol)
   MetaNetX MNXR26771

Genes: U53_RS12025, U53_RS12040, U53_RS12030, U53_RS12020, U53_RS12035, 1158708.3.498_10.peg, 1158708.3.499_9.peg, 1158708.3.500_11.peg, 1158708.3.501_12.peg, 1158708.3.526.peg, 1158708.3.527.peg, U53_RS06680, U53_RS05960, U53_RS05975, U53_RS17065, 1158708.3.1867_3.peg, 1158708.3.1868_4.peg, 1158708.3.1869_2.peg, 1158708.3.1870_1.peg